One subsystem of B_animalis_subsp_lactis_BL_04 (behzadk/ParaGEM), a genome-scale metabolic model of an organism or community that the file does not name: 4 reactions.
The model file names no subsystems; reactions are grouped by the subsystem or pathway that their identifiers have in BiGG, VMH, KEGG or MetaCyc, so a group may be only a fragment of its pathway.

reaction | equation | compartment | EC | gene rule | PMID
FAO10 | ATP + 9 CoA + 7 FAD + 8 H2O + 8 NAD+ + Octadecenoate (n-C18:1) => 9 Acetyl-CoA + AMP + 7 FADH2 + 8 H+ + 8 NADH + Diphosphate | cytosol | - | - | -
Fatty acid synthase  n C120 | Decanoate (n-C10:0) + 3 H+ + Malonyl-CoA + 2 NADPH => CO2 + CoA + Dodecanoate (n-C12:0) + H2O + 2 NADP+ | cytosol | 2.3.1.85 | - | -
Fatty acid synthase  n C140 | Dodecanoate (n-C12:0) + 3 H+ + Malonyl-CoA + 2 NADPH => CO2 + CoA + H2O + 2 NADP+ + Tetradecanoate (n-C14:0) | cytosol | 2.3.1.85 | - | -
Fatty acid synthase  n C180 | 3 H+ + Hexadecanoate (n-C16:0) + Malonyl-CoA + 2 NADPH => CO2 + CoA + H2O + 2 NADP+ + Octadecanoate (n-C18:0) | cytosol | 2.3.1.85 | - | -

Subsystem: Fatty Acid Metabolism